A KEGG organism pathway
Organism: Paenibacillus sp. S25 (Prokaryotes > Bacteria > Bacilli > Paenibacillus)
Derived from the reference map by orthology, which does not show that the pathway is active here.
Only part of this genome's gene assignments is listed here.

Genes:
- rplK (KAI37_04648): large subunit ribosomal protein L11 [K02867]
- rplN (KAI37_04625): large subunit ribosomal protein L14 [K02874]
- rplP (KAI37_04628): large subunit ribosomal protein L16 [K02878]
- rplX (KAI37_04624): large subunit ribosomal protein L24 [K02895]
- rpmB (KAI37_03278): large subunit ribosomal protein L28 [K02902]
- rplC (KAI37_04635): large subunit ribosomal protein L3 [K02906]
- rpmG2 (KAI37_02256): large subunit ribosomal protein L33 [K02913]
- rpsL (KAI37_04640): small subunit ribosomal protein S12 [K02950]
- rpsS (KAI37_04631): small subunit ribosomal protein S19 [K02965]
- rpsB (KAI37_01967): small subunit ribosomal protein S2 [K02967]
- rpsG (KAI37_04639): small subunit ribosomal protein S7 [K02992]
- rpsH (KAI37_04622): small subunit ribosomal protein S8 [K02994]
- rpsI (KAI37_04605): small subunit ribosomal protein S9 [K02996]

Name of this pathway: Ribosome - Paenibacillus sp. S25
KEGG pathway pasb03010
Class: Genetic Information Processing > Translation
